De Novo Triacylglycerol Biosynthesis TG(20:0/17:0/21:0) (SMP0108281, PW109323)

Organism: Bos taurus
Category: Metabolite Pathway / Metabolic
Propagated by homology from SMP0026186

Summary
A triglyceride (TG, triacylglycerol, TAG, or triacylglyceride) is an ester derived from glycerol and three fatty acids. Triglycerides are the main constituents of body fat in humans and other animals, as well as vegetable fat. They are also present in the blood to enable the bidirectional transference of adipose fat and blood glucose from the liver, and are a major component of human skin oils (Wikipedia). De novo biosynthesis of triglycerides is also known as the phosphatidic acid pathway, and it is mainly associated with the liver and adipose tissue. All membrane-localized enzymes are coloured dark green in the image. First, dihydroxyacetone phosphate (or glycerone phosphate) from glycolysis is used by the cytosolic enzyme glycerol-3-phosphate dehydrogenase [NAD(+)] to synthesize sn-glycerol 3-phosphate. Second, the mitochondrial outer membrane enzyme glycerol-3-phosphate acyltransferase esterifies an acyl-group to the sn-1 position of sn-glycerol 3-phosphate to form 1-acyl-sn-glycerol 3-phosphate (lysophosphatidic acid or LPA). The next three steps are localized to the endoplasmic reticulum membrane. The enzyme 1-acyl-sn-glycerol-3-phosphate acyltransferase converts LPA into phosphatidic acid (1,2-diacyl-sn-glycerol 3-phosphate) by esterifying an acyl-group to the sn-2 position of the glycerol backbone. Next, magnesium-dependent phosphatidate phosphatase catalyzes the conversion of phosphatidic acid into diacylglycerol. Last, the enzyme diacylglycerol O-acyltransferase synthesizes triacylglycerol from diacylglycerol and a fatty acyl-CoA.

Reactions and transport
1. NADH + Dihydroxyacetone phosphate + Hydrogen Ion => NAD + Glycerol 3-phosphate; enzyme: Glycerol-3-phosphate dehydrogenase [NAD(+)], cytoplasmic (GPD1)
2. Eicosanoyl-CoA + Glycerol 3-phosphate => Coenzyme A + LPA(20:0/0:0); enzyme: Dihydroxyacetone phosphate acyltransferase (GNPAT)
3. Transport: LPA(20:0/0:0) [Mitochondrial Outer Membrane] => LPA(20:0/0:0) [Endoplasmic Reticulum Membrane]
4. LPA(20:0/0:0) + Heptadecanoyl-CoA => Coenzyme A + PA(20:0/17:0); enzyme: 1-acyl-sn-glycerol-3-phosphate acyltransferase alpha (AGPAT1)
5. PA(20:0/17:0) + Water => DG(20:0/17:0/0:0) + Phosphate; enzyme: Lipin 1 (LPIN1)
6. DG(20:0/17:0/0:0) + Heneicosanoyl-CoA => Coenzyme A + TG(20:0/17:0/21:0); enzyme: Diacylglycerol O-acyltransferase 1 (DGAT1)

Linked pathways
Glycolysis via Dihydroxyacetone phosphate

Proteins
Glycerol-3-phosphate dehydrogenase [NAD(+)], cytoplasmic (GPD1, Q5EA88); Dihydroxyacetone phosphate acyltransferase (GNPAT, A4IF87); Lipin 1 (LPIN1, E1BPE8); Diacylglycerol O-acyltransferase 1 (DGAT1, Q8MK44); 1-acyl-sn-glycerol-3-phosphate acyltransferase alpha (AGPAT1, Q95JH2)

Metabolites
Coenzyme A; DG(20:0/17:0/0:0); Dihydroxyacetone phosphate; Eicosanoyl-CoA; Glycerol 3-phosphate; Heneicosanoyl-CoA; Heptadecanoyl-CoA; Hydrogen Ion; LPA(20:0/0:0); NAD; NADH; PA(20:0/17:0); Phosphate; TG(20:0/17:0/21:0); Water

References
PMID 8944226, PMID 16305752, PMID 11860120, PMID 19393038, PMID 11827942, PMID 12077321